One subsystem of AGORA2 Escherichia coli MS 85 1, a genome-scale metabolic model of Escherichia coli MS 85 1, version 2.01: 587 reactions and 121 genes.

reaction | equation | compartment | EC | gene rule | PMID
Demand for ATP, Cytosolic | ATP + H2O → ADP + H+ + phosphate | cytosol | - | - | -
DNA replication | → DNA replication | cytosol | - | HMPREF9350_RS11690 and HMPREF9350_RS18945 and (HMPREF9350_RS10305 or WP_000072067.1) and unknown gene and (HMPREF9350_RS0127595 or WP_000126647.1 or HMPREF9350_RS04250 or WP_000290840.1 or HMPREF9350_RS10770 or HMPREF9350_RS0127590 or HMPREF9350_RS02585) and HMPREF9350_RS08665 and unknown gene and HMPREF9350_RS12500 and HMPREF9350_RS10315 and (WP_000761841.1 or HMPREF9350_RS06185 or WP_000918827.1 or WP_001141539.1 or WP_000783693.1 or HMPREF9350_RS21345 or WP_001244107.1) and HMPREF9350_RS21610 and unknown gene and HMPREF9350_RS21515 and HMPREF9350_RS17295 and HMPREF9350_RS01640 and unknown genes and HMPREF9350_RS06890 and unknown gene and (HMPREF9350_RS13350 or WP_001281225.1) and unknown gene and HMPREF9350_RS08400 and (HMPREF9350_RS10320 or WP_000059111.1) | -
Protein biosynthesis | → Protein biosynthesis | cytosol | - | HMPREF9350_RS03725 and HMPREF9350_RS14550 and HMPREF9350_RS03955 and HMPREF9350_RS16910 and HMPREF9350_RS20545 and HMPREF9350_RS22055 and unknown gene and HMPREF9350_RS14265 and HMPREF9350_RS18450 and HMPREF9350_RS03735 and (WP_000004454.1 or HMPREF9350_RS16945) and HMPREF9350_RS13750 and HMPREF9350_RS16675 and HMPREF9350_RS23250 and unknown gene and HMPREF9350_RS10325 and HMPREF9350_RS24185 and HMPREF9350_RS17055 and HMPREF9350_RS12510 and HMPREF9350_RS22435 and (HMPREF9350_RS08660 or HMPREF9350_RS06065) and unknown gene and HMPREF9350_RS15595 and HMPREF9350_RS09880 and HMPREF9350_RS08045 and HMPREF9350_RS16860 and HMPREF9350_RS14565 and HMPREF9350_RS08050 and HMPREF9350_RS16800 and HMPREF9350_RS16790 and HMPREF9350_RS22450 and HMPREF9350_RS16865 and unknown gene and HMPREF9350_RS16900 and HMPREF9350_RS16870 and HMPREF9350_RS16680 and HMPREF9350_RS11765 and HMPREF9350_RS0126500 and (HMPREF9350_RS19645 or HMPREF9350_RS06595) and HMPREF9350_RS16825 and HMPREF9350_RS16805 and HMPREF9350_RS22445 and HMPREF9350_RS16895 and HMPREF9350_RS20745 and HMPREF9350_RS19010 and HMPREF9350_RS16835 and HMPREF9350_RS16840 and HMPREF9350_RS16845 and HMPREF9350_RS16815 and (HMPREF9350_RS06070 or HMPREF9350_RS16890) and HMPREF9350_RS16785 and HMPREF9350_RS22440 and HMPREF9350_RS20740 and HMPREF9350_RS07655 and HMPREF9350_RS16795 and HMPREF9350_RS16810 and HMPREF9350_RS21350 and HMPREF9350_RS20550 and HMPREF9350_RS16875 and HMPREF9350_RS16880 and HMPREF9350_RS16850 and HMPREF9350_RS03730 and HMPREF9350_RS03940 and HMPREF9350_RS22430 and HMPREF9350_RS16820 and HMPREF9350_RS15605 and HMPREF9350_RS16465 and HMPREF9350_RS16855 and HMPREF9350_RS07650 and HMPREF9350_RS24370 and HMPREF9350_RS23300 and HMPREF9350_RS11670 and HMPREF9350_RS06940 and HMPREF9350_RS16780 and HMPREF9350_RS16830 and HMPREF9350_RS14555 and HMPREF9350_RS20845 | -
RNA transcription | → RNA transcription | cytosol | - | (WP_000239730.1 or HMPREF9350_RS10330) and (WP_001031057.1 or HMPREF9350_RS20825) and HMPREF9350_RS12900 and HMPREF9350_RS16905 and HMPREF9350_RS21395 and HMPREF9350_RS03950 and HMPREF9350_RS03720 and (WP_000437375.1 or HMPREF9350_RS21340) and unknown gene and HMPREF9350_RS0126390 and unknown genes and HMPREF9350_RS03715 | -
Boundary reactions, cytosol, leaves the system: 4-Hydroxy-benzyl alcohol; 5-deoxyribose; 5-Methylthio-D-ribose; S-Adenosyl-4-methylthio-2-oxobutanoate; glycolaldehyde; Hydroquinone; Sodium; Biotin; 5-Deoxyadenosine; glycine betaine; KDO(2)-lipid IV(A) with laurate; [ThiS protein].
Boundary reactions, cytosol, both ways: 4,5-dihydroxy-2,3-pentanedione; Produced biomass; 5,6-Dimethylbenzimidazole; Sulfur; Thiocarboxy-[ThiS protein].
Boundary reactions, extracellular space, both ways: 1,5-Diaminopentane; 1-hydroxy S-ibuprofen; 1-hydroxy S-ibuprofen-glucuronide; 1-OH-midazolam-glucuronide; 1-OH-midazolam; 2-Dehydro-3-deoxy-D-gluconate; 2-Demethylmenaquinone 8; 2-hydroxy-atorvastatin-acid / ortho-hydroxy-atorvastatin acid; 2-hydroxy-atorvastatin-acyl-glucuronide; 2-hydroxy-atorvastatin-lactone / ortho-hydroxy-atorvastatin lactone; 2-hydroxy-atorvastatin-lactone-glucuronide; 2-hydroxy-S-ibuprofen; 2-hydroxy S-ibuprofen-glucuronide; 2-Hydroxyphenylacetate; 2-Oxobutanoate; 2-Hydroxycarbamazepine; 2-Hydroxy Carbamazepine Glucuronide; 2-Hydroxymetronidazole; 2-Hydroxymetronidazole Glucuronide; (3,4-dihydroxyphenyl)acetate; L-dopa; 3-hydroxy S-ibuprofen; 3-hydroxy S-ibuprofen-glucuronide; 3-Hydroxyphenylacetate; 3-methoxy-acetaminophen; 3-Hydroxycarbamazepine; 3-Hydroxy Carbamazepine Glucuronide; 3-Hydroxydesloratadine; 3-Hydroxydesloratadine Glucuronide; 3-Hydroxy N-Desethylamiodarone (3-Hydroxy_MDEA) (M8); 3-Hydroxy N-Desethylamiodarone Glucuronide (3-Hydroxy_MDEA_Glc) (M15); 3-Hydroxymorphinan; 3-Hydroxymorphinan O-Glucuronide; 4-Aminobutanoate; 4-Aminobenzoate; 4-Dehydroxytempol; 4-Dehydroxytempol 1-O-Glucuronide; 4-OH-midazolam-glucuronide; (4-hydroxyphenyl)acetaldehyde; 4-Hydroxydiclofenac; 4-Hydroxydiclofenac Glucuronide; 4-Hydroxybenzyl Ketoprofen; 4-Hydroxybenzyl Ketoprofen Glucuronide; 4-Hydroxy Levamisole (M1); 4-Hydroxy Levamisole Glucuronide; 4-Hydroxymethamphetamine; 4-Hydroxymethamphetamine Glucuronide; 4-Hydroxypropanolol; 4-Hydroxypropranolol Glucuronide; 4-Hydroxytriazolam; 4-Hydroxy Triazolam Glucuronide; 4-Hydroxyvoriconazole; 4-Hydroxyvoriconazole Glucuronide; 4-OH-midazolam; 5-Aminosalicylic Acid (Mesalamine); 5-Fluorouracil; 5-Methyltetrahydrofolate; 5-Hydroxy-Sulfapyridine; 5-Hydroxy-Sulfapyridine-O-Glucuronide; 5-hydroxy-fluvastatin; 5-hydroxy-fluvastatin-glucuronide; 6-beta-OH-gliclazide; 6-beta-OH-gliclazide-glucuronide; 6-hydroxy-fluvastatin; 6-hydroxy-fluvastatin-glucuronide; 7-Aminoclonazepam; 7-beta-OH-gliclazide; 7-beta-OH-gliclazide-glucuronide; 7-Dehydrochenodeoxycholate; 3alpha,12alpha-Dihydroxy-7-oxo-5beta-cholanate; 7-hydroxy-Efavirenz; 7-hydroxy-Efavirenz Glucuronide; 8,14-Dihydroxyefavirenz; 8,14-Dihydroxyefavirenz Glucuronide; 8-hydroxy-Efavirenz; 8-hydroxy-Efavirenz Glucuronide; chenodeoxycholate; L-cysteate(1-); N-Hydroxylated Phenacetin; N-Hydroxylated Phenacetin Glucuronide; R-6-Hydroxywarfarin; R-6-Hydroxywarfarin Glucuronate; R-7-Hydroxywarfarin; R-7-Hydroxy Warfarin Glucuronate; R-8-Hydroxywarfarin; R-8-Hydroxywarfarin Glucuronate; S-4-Hydroxywarfarin; S-4-Hydroxywarfarin Glucuronate; S-6-Hydroxywarfarin; S-6-Hydroxywarfarin Glucuronate; Acetate; N-Acetyl-5-Aminosalicylic Acid; Acetyl 4-Aminobenzoylglycine; Acetyl 4-Aminobenzoylglycine Glucuronide; Acetoacetate; Acetaldehyde; N-acetyl-D-glucosamine; N-Acetylisoniazid; acetaminophen/ paracetamol; Acetaminophen Glucuronide; Acetaminophen glucuronide; Adenosine; Adenosylcobalamin; 2-Oxoglutarate; D-alanine; L-alanine; L-alanyl-L-aspartate; L-alanyl-L-glutamine; L-alanyl-L-glutamate; L-alanylglycine; L-alanyl-L-histidine; L-alanyl-L-leucine; L-alanyl-L-threonine; Allantoin; 4-Hydroxyalprazolam; 4-Hydroxyalprazolam Glucuronide; Alpha-Hydroxyalprazolam; Alpha-Hydroxyalprazolam Glucuronide; Desmethylalfentanil (AM14); Desmethylalfentanil Glucuronide (AM14 Glucuronide); AM1c (cyclosporine); AM1c-glucuronide (cyclosporine); N-(4-Hydroxyphenyl)Propanamide (AM5); N-(4-Hydroxyphenyl)Propanamide Glucuronide (AM5 Glucuronide); Desmethylnoralfentanil (AM6); Desmethylnoralfentanil Glucuronide (AM6 Glucuronide); Amiodarone; Carboxylamiodarone (M12); Carboxylamiodarone Glucuronide (M19); Amiodarone Glucuronide (M16); 4-Aminobenzoylglycine; 4-Aminobenzoylglycine Glucuronide; Oxidation Product Of M3 M6; Amantadine M6 Glucuronide; 7-Amino Nitrozepam; L-arabinose; Arbutin; L-arginine; L-asparagine; arsenite; arsenate; L-aspartate; atorvastatin-acid; atorvastatin-acyl-glucuronide / G2; atorvastatin-ether-glucuronide -G1; atorvastatin-lactone; atorvastatin-lactone-ether-glucuronide / G3; (Bis-(P-Hydroxyphenyl)-Pyridyl-2-Methane; Bis-(P-Hydroxy-Phenyl)-Pyridyl-2-Methane Glucuronide; BILR 355.
Boundary reactions, extracellular space, both ways: BILR M10; BILR M12; BILR M14; BILR M15; BILR M16; BILR M7; Bosentan; Bosentan Glucuronide; Biotin; Butyrate; butanesulfonate; benzoate; Benzoic Acid Glucuronide; Benzamide; calcium(2+); S-carboxy ibuprofen; S-carboxy ibuprofen glucuronide; Cob(I)alamin; Cob(II)alamin; Carbamazepine; Carbamazepine Glucuronide; Cadmium; CD6168; CD6168 Glucuronide; cellobiose; L-cysteinylglycine; Chloramphenicol; Chloramphenicol 3-Glucuronide; Choline; Cholate; Citrate; Chloride; Celecoxib; Carboxycelecoxib; Carboxycelecoxib Glucuronide; Celecoxib Glucuronide; Clopidogrel Carboxylic Acid; Clopidogrel Acyl-Beta-D-Glucuronide; Carbon dioxide; Co2+; L-Carnitine; cerivastatin-M1; cerivastatin-M23; cytosine; crotonobetaine; Cu2+; cerivastatin-M1-glucuronide; cerivastatin-M23-glucuronide; Cyanate; Cytidine; Clonazepam; Deaminated Amiodarone (M5); Deaminated Amiodarone Glucuronide (M14); 2-deoxyadenosine; Diclofenac; Diclofenac Acyl Glucuronide; deoxycholic acid; Deoxycytidine; Di-N-Desethylamiodarone (DDEA); Di-N-Desethylamiodarone Glucuronide Conjugate (DDEA_Glc); Desmethylastemizole; Desmethylastemozole Glucuronide; Gemcitabine; 2,2-Difluorodeoxyuridine; glycochenodeoxycholate; Deoxyguanosine; 5,6-Dihydro-5-fluorouracil; 2,3-dihydroxicinnamic acid; 3-(2,3-Dihydroxyphenyl)propanoate; Digoxin; Digoxin 16-Glucuronide; Deoxyinosine; Deleobuvir; Deleobuvir Glucuronide; Dimethylamine; Dimethyl sulfide; Dimethyl sulfoxide; 5-O-Desmethyl Donepezil; 6-O-Desmethyldonepezil; Donepezil Metabolite M11; Donepezil Metabolite M12; Donepezil Metabolite M13; Donepezil Metabolite M14; Donepezil Metabolite M9; Etravarine Dihydroxylated (M4, M5, M6); Etravarine Dihydroxylated Glucuronide; Dihydroxyvoriconazole; Dihydroxyvoriconazole Glucuronide; Dopamine; 2-deoxy-D-ribose; Deoxyuridine; Dextrorphan; Dextrorphan O-Glucuronide; Efavirenz; Efavirenz Glucuronide; Eltrombopag; Eltrombopag Glucuronide (M2); Eltrombopag M3 (Glucuronide Conjugate); Eltrombopag M4 (Glucuronide Conjugate); Estradiol c; 17beta-estradiol 3-glucosiduronic acid; Estriol c; 16-Glucuronide-estriol; Estrone cytosol; estrone 3-glucosiduronic acid; Ethanolamine; ethanesulfonate; Ethanol; Ezetimibe; Ezetimibe Glucuronide; formaldehyde; 5-Fluorocytosine; Fe2+; Fe3+; Ferrichrome; Folate; Formate; D-Fructose; D-Fructuronate; L-Fucose 1-phosphate; Fumarate; fluvastatin; fluvstatin-glucuronide; des-isopropyl-dihydro-fluvastatin-tetranor; des-isopropyl-dihydro-fluvastatin-tetranor-glucuronide; D-Glucose 6-phosphate; D-Galactose; D-Galactarate; D-Galactonate; galactitol; D-Galacturonate; D-Glucosamine; gamma-butyrobetaine; glycocholate; glucuronide-conjugate of 3-methoxy-acetaminophen; D-glucose; D-gluconate; D-glucarate(2-); D-glucuronate; L-glutamine; Galantamine; Galantamine Glucuronide; L-glutamate; Glycine; Glycyl-L-asparagine; Glycyl-L-aspartate; glycine betaine; Glycerol; Glycerol 3-phosphate; glycolate.
Boundary reactions, extracellular space, both ways: Gly-Cys; Glycyl-L-glutamine; Glycyl-L-glutamate; Glycylleucine; Glycyl-L-methionine; Glycylphenylalanine; Glycylproline; Glycyl-L-tyrosine; Gemfibrozil; Gemfibrozil 1-O-Beta-Glucuronide; Gemfibrozil M1 (4-Ring Hydroxylated Metabolite); Gemfibrozil M2 (Benzyl Alcohol Metabolite); Gemfibrozil M3 (Benzoic Acid Metabolite); M3 Glucuronide; M2 Glucuronide; M1 Glucuronide; Guanosine; glucuronide-thiomethyl-acetaminophen conjugate; proton; Hydrogen; Water; Hexadecanoate (n-C16:0); hexanesulfonate; Hg2+; L-histidine; Hesperetin; Hesperetin 3,7-Diglucuronide; Hesperetin 3-O-Glucuronide (Aglycone Of Hesperidin); Hesperetin 3-O-Sulfate; Hesperetin 3-O-Glucuronide 7-Sulfate; Hesperetin 7-O-Glucuronide (Aglycone Of Hesperidin); Hesperetin 7-O-Sulfate; Hesperetin 7-O-Glucuronide 3-Sulfate; Hypoxanthine; ibuprofen-S; ibuprofen acyl glucuronide; L-Idonate; L-isoleucine; Indomethacin; Indomethacin Glucuronide; indole-3-acetate; Indole; Inosine; Indinavir; Indanyl Glucuronide M1; Isethionic acid; Isoniazid; Isosorbide 5-Mononitrate; Isosorbide 5-Mononitrate 2-Beta-D-Glucuronide; potassium; Ketoprofen (2-(3-Benzoylphenyl)Propionic Acid); Ketoprofen Glucuronide; D-lactate; L-lactate; Lactulose; Lactose; L-leucine; Losartan-E3174/ losartan-M6; Losartan; Losartan-N1-glucuronide; Losartan-M4 (glucuronide derivative); Losartan-N2-glucuronide / Losartan-M7; L-lysine; L-malate; Maltose; Maltohexaose; maltotriose; D-Mannose; D-Mannose 6-phosphate; mannotriose (beta-1,4); Midazolam; Midazolam Glucuronide; Midazolam-Glucuronide; Melibiose; methanol; D-Methionine; L-methionine; L-methionyl-L-alanine; L-methionine-R-sulfoxide; L-Methionine Sulfoxide; magnesium; Misonidazole; Misonidazole Glucuronide; Mn2+; D-Mannitol; 3-(n-Morpholino)Propanesulfonic Acid; Menaquinone 7; Menaquinone 8; Morphine; Morphine 3-Glucuronide; Morphine 6-Glucuronide; methanesulfonate; Metronidazole; Metronidazole Beta-D-Glucuronide; Sodium; Nicotinate; Nicotinamide; Nitrosochloramphenicol; Ammonium; NMN; Nitrite; Nitrate; Nisoldipine (M5); Nisoldipine (M5) Glucuronide; Norverapamil; Norverapamil Glucuronide; Nitrazepam, Benzalin, Neozepam; O2; octadecanoate (n-C18:0); O-Desmethylepigalantamine; O-Desmethylepigalantamine Glucuronide; O-Desmethylgalantamine; O-Desmethylgalantamine Glucuronide; Etravarine Monohydroxylated (M1, M2, M3); Etravarine Monohydroxylated Glucuronide (M7); P-Hydroxyphenobarbital; Phenobarbital O-Glucuronide; Ornithine; oxalate(2-); phenylacetate; Lead; p-Cresol; L-phenylalanine; Protoheme; p-hydroxyphenylpropionic acid; 3-(3-Hydroxyphenyl)Propionate Glucuronide; Phenacetin Glucuronide; hydrogenphosphate; Pimelate; (R)-Pantothenate; Propionate; Diphosphate; Phenylpropanoate; L-proline; Probenecid; Probenecid Acyl Beta-D-Glucuronide; Prontosil; Prontosil Glucuronide; Propranolol; Propranolol Glucuronide; Paroxetine Mi; Paroxetine Mii; Paroxetine Mii Glucuronide; Paroxetine Mi Glucuronide; Putrescine; pitavastatin; pitavastatin-glucuronide; pravastatin; pravastatin glucuronide; Pyridoxamine.
Boundary reactions, extracellular space, both ways: Pyridoxal; Pyridoxine; R406; Lactam N-Glucuronide Of R406; R529; Glucuronide R529; R788 (Fostamatinib); Regorafenib; regorafenib-N-ß-glucuronide; Repaglinide; Repaglinide Acyl-Beta-D-Glucuronide; D-ribose; Riboflavin; L-Rhamnose; SKF 104557 (N-Despropyl Ropinirole); SKF 104557 Carbamyl Glucuronide; SKF 96990; SKF 96990 Glucuronide; Hydroxy Ropinirole; SKF 89124 Glucuronide; rosuvastatin; rosuvastatin-glucuronide; Salicin; Sb-611855 (Intermediate Of M3); Sb_Y (Intermediate Of M4); D-glucitol; SCH 488128; SCH 57871; SCH 57871 Glucuronide; selenate; selenite; D-serine; L-serine; Nw 1689 (N-Dealkylated Safinamide); Nw 1689 Acyl Glucuronide; Sulfathiazole; Sulfathiazole Glucuronide; Siroheme; simvastatin-acyl-glucuronide; 2-Sulfamoylacetylphenol; 2-Sulfamoylacetylphenol Glucuronide; simvastatin dihydroxy acid form; SN-38; SN38 glucuronide; sulfate; Spermidine; Sulfinpyrazone; Sulfinpyrazone Glucuronide; Sulfinpyrazone Sulfone; Sulfinpyrazone Sulfone Glucuronide; Sitagliptin; Sitagliptin M3 (Ether Glucuronide Conjugate Of A Hydroxylated Derivative); Sitagliptin M4 (N-Carbomyl Glucuronide Conjugate); Stachyose; Succinate; Sucrose; sulfoacetate; D-Tagaturonate; N-(2-Methyl-3-Chlorophenyl)-Anthranilic Acid; Taurine; taurocholate; taurochenodeoxycholate; Taurodeoxycholic acid; Troglitazone; Troglitazone Glucuronide; 5,6,7,8-Tetrahydrofolate; Thiamin; L-threonine; thiomethyl-sulphoxide-conjugate-acetaminophen; Thymidine; Tolfenamic Acid; Tolfenamic Acid 1A; Tolfenamic Acid 1B; Tolfenamic Acid 1X; Tolfenamic Acid 2; Tolfenamic Acid 2A; Tolfenamic Acid 3; Tolfenamic Acid 4; N-(2-Hydroxymethyl-3-Chlorophenyl)-Anthranilic Acid; N-(2-Hydroxymethyl-3-Chloro-4-Hydroxyphenyl)-Anthranilic Acid; N-(2-Formyl-3-Chlorophenyl) Anthranilic Acid; N-(2-Methyl-3- Chloro-4-Hydroxyphenyl)-Anthranilic Acid; Tolfenamic Acid M4A; N-(2-Methyl-3-Chloro-5-Hydroxyphenyl)-Anthranilic Acid; Tolfenamic Acid M5A; Tolfenamic Acid M5B; N-(2-Carboxy-3-Chlorophenyl)-Anthranilic Acid; N-(2-Methyl-3-Chloro-4-Metoxyphenyl)-Anthranilic Acid; Telmisartan; Telmisartan Glucuronide; trimethylamine; thiomethyl-conjugate-acetaminophen; Trimethylamine N-oxide; Tolcapone; Tolcapone N-Acetyl Amino Metabolite; Tolcapone N-Acetyl Amino Glucuronide; Tolcapone Amine Derivative; Tolcapone Amine Glucuronide; Tolcapone 3-Beta-D-Glucuronide; Tempol 1-O-Glucuronide And 4-O-Glucoside; Tempol 4-O-Glucoside; Tempol 4-O-Glucuronide; Tempol Hydroxylamine; Trehalose; L-tryptophan; thiomethyl-sulphoxide-acetaminophen-glucuronide; thiosulfate(2-); tetradecanoate (n-C14:0); L-tyrosine; uracil; Uridine; L-valine; Xanthine; xanthosine; aldehydo-D-xylose; Zinc.

Subsystem: Exchange/demand reaction